GCF_022693575.1 (pascalaldo/bigg_models_data): Nucleotide Metabolism
Organism: an organism or community that the file does not name
43 reactions and 14 genes.
The model file names no subsystems; reactions are grouped by the subsystem or pathway that their identifiers have in BiGG, VMH, KEGG or MetaCyc, so a group may be only a fragment of its pathway.

1. Adenylate kinase (Inorganic triphosphate) (ADK2), EC 2.7.4.3
   AMP + Inorganic triphosphate <-> ADP + Diphosphate  (cytosol)
   Genes: CLOINNGCF_022693575_16900

2. Adenylate kinase (Inorganic triphosphate) (ADK2_1)
   AMP + Inorganic triphosphate <-> ADP + Diphosphate  (cytosol)
   Genes: CLOINNGCF_022693575_16900

3. NCAIR synthetase and NCAIR mutase (AIRC4)
   5-amino-1-(5-phospho-D-ribosyl)imidazole + ATP + Bicarbonate -> 5-amino-1-(5-phospho-D-ribosyl)imidazole-4-carboxylate + ADP + H+ + Phosphate  (cytosol)
   Genes: CLOINNGCF_022693575_02545

4. DTTP cytidine 5'-phosphotransferase (CDDTPP)
   Cytidine + DTTP <-> CMP + DTDP + H+  (cytosol)
   Genes: CLOINNGCF_022693575_00680

5. NAD kinase dTTP (NADKd)
   DTTP + Nicotinamide adenine dinucleotide <-> DTDP + Nicotinamide adenine dinucleotide phosphate + H+  (cytosol)
   Genes: CLOINNGCF_022693575_02330

6. CMP deaminase (CMPDAi), EC 3.5.4.12
   CMP + H2O + H+ -> Ammonium + UMP  (cytosol)
   Genes: CLOINNGCF_022693575_03585

7. CTP synthase  NH3 (CTPS1), EC 6.3.4.2
   ATP + Ammonium + UTP -> ADP + CTP + 2 H+ + Phosphate  (cytosol)
   Genes: CLOINNGCF_022693575_18365

8. Cytidine kinase (ATP) (CYTDK1_1)
   ATP + Cytidine -> ADP + CMP + H+  (cytosol)
   Genes: CLOINNGCF_022693575_00680

9. Cytidine kinase (GTP) (CYTDK2_1)
   Cytidine + GTP -> CMP + GDP + H+  (cytosol)
   Genes: CLOINNGCF_022693575_00680

10. Cytidylate kinase (dCMP,dGTP) (CYTK11_1)
   Cytidine + DGTP <-> CMP + DGDP + H+  (cytosol)
   Genes: CLOINNGCF_022693575_00680

11. DATP cytidine 5'-phosphotransferase (DACTPP)
   Cytidine + DATP -> CMP + DADP + H+  (cytosol)
   Genes: CLOINNGCF_022693575_00680

12. DATP uridine 5'-phosphotransferase (DAUPP)
   DATP + Uridine -> DADP + UMP + H+  (cytosol)
   Genes: CLOINNGCF_022693575_00680

13. DCTP cytidine 5'-phosphotransferase (DCPP)
   Cytidine + DCTP -> CMP + DCDP + H+  (cytosol)
   Genes: CLOINNGCF_022693575_00680

14. DGTP uridine 5'-phosphotransferase (DGUPP)
   DGTP + Uridine -> DGDP + UMP + H+  (cytosol)
   Genes: CLOINNGCF_022693575_00680

15. Dihydoorotic acid dehydrogenase NAD (DHORD6)
   (S)-Dihydroorotate + Nicotinamide adenine dinucleotide -> H+ + Nicotinamide adenine dinucleotide - reduced + Orotate  (cytosol)
   Genes: CLOINNGCF_022693575_01630 and CLOINNGCF_022693575_01635

16. Deoxyribokinase (DRBK_1)
   ATP + Deoxyribose -> 2-Deoxy-D-ribose 5-phosphate + ADP + H+  (cytosol)
   Genes: CLOINNGCF_022693575_16605

17. DTTP uridine 5'-phosphotransferase (DTUPP)
   DTTP + Uridine -> DTDP + UMP + H+  (cytosol)
   Genes: CLOINNGCF_022693575_00680

18. DUTP cytidine 5'-phosphotransferase (DUCYTP)
   Cytidine + DUTP -> CMP + DUDP + H+  (cytosol)
   Genes: CLOINNGCF_022693575_00680

19. Deoxyuridine phosphorylase (DURIPP_1)
   Deoxyuridine + Phosphate <-> 2-Deoxy-D-ribose 1-phosphate + Uracil  (cytosol)
   Genes: CLOINNGCF_022693575_04085 or CLOINNGCF_022693575_18710

20. Purine-nucleoside phosphorylase (Deoxyadenosine) (PUNP2_1)
   Deoxyadenosine + Phosphate <-> 2-Deoxy-D-ribose 1-phosphate + Adenine  (cytosol)
   Genes: CLOINNGCF_022693575_04085

21. Purine-nucleoside phosphorylase (Deoxyguanosine) (PUNP4_1)
   Deoxyguanosine + Phosphate <-> 2-Deoxy-D-ribose 1-phosphate + Guanine  (cytosol)
   Genes: CLOINNGCF_022693575_04085

22. Purine-nucleoside phosphorylase (Deoxyinosine) (PUNP6_1)
   Deoxyinosine + Phosphate <-> 2-Deoxy-D-ribose 1-phosphate + Hypoxanthine  (cytosol)
   Genes: CLOINNGCF_022693575_04085

23. Purine-nucleoside phosphorylase (Inosine) (PUNP5_1)
   Inosine + Phosphate <-> Hypoxanthine + Alpha-D-Ribose 1-phosphate  (cytosol)
   Genes: CLOINNGCF_022693575_04085

24. Purine-nucleoside phosphorylase (Adenosine) (PUNP1_1)
   Adenosine + Phosphate <-> Adenine + Alpha-D-Ribose 1-phosphate  (cytosol)
   Genes: CLOINNGCF_022693575_04085

25. Purine-nucleoside phosphorylase (Xanthosine) (PUNP7_1)
   Phosphate + Xanthosine <-> Alpha-D-Ribose 1-phosphate + Xanthine  (cytosol)
   Genes: CLOINNGCF_022693575_04085

26. Pyrimidine-nucleoside phosphorylase (cytosine) (PYNP1_1)
   Cytidine + Phosphate <-> Cytosine + Alpha-D-Ribose 1-phosphate  (cytosol)
   Genes: CLOINNGCF_022693575_18710

27. DUTP uridine 5'-phosphotransferase (DUUPP)
   DUTP + Uridine -> DUDP + UMP + H+  (cytosol)
   Genes: CLOINNGCF_022693575_00680

28. 5-Methylcytosine aminohydrolase (MCSNAH), EC 3.5.4.1
   5-Methylcytosine + H2O + H+ -> Ammonium + Thymine  (cytosol)
   Genes: CLOINNGCF_022693575_02300

29. Nucleoside triphosphate pyrophosphorylase (ditp) (NTPP10_1)
   DITP(4-) + H2O -> DIMP C10H12N4O7P + Diphosphate + H+  (cytosol)
   Genes: CLOINNGCF_022693575_08755

30. Nucleoside triphosphate pyrophosphorylase (xtp) (NTPP11_1)
   H2O + XTP -> Diphosphate + Xanthosine 5'-phosphate + H+  (cytosol)
   Genes: CLOINNGCF_022693575_08755

31. Nucleoside triphosphate pyrophosphorylase (dgtp) (NTPP1_1)
   DGTP + H2O -> DGMP + Diphosphate + H+  (cytosol)
   Genes: CLOINNGCF_022693575_08755

32. Nucleoside triphosphate pyrophosphorylase (gtp) (NTPP2_1)
   GTP + H2O -> GMP + Diphosphate + H+  (cytosol)
   Genes: CLOINNGCF_022693575_08755

33. Nucleoside triphosphate pyrophosphorylase (utp) (NTPP8_1)
   H2O + UTP -> Diphosphate + UMP + H+  (cytosol)
   Genes: CLOINNGCF_022693575_08755

34. Nucleoside triphosphate pyrophosphorylase (itp) (NTPP9_1)
   H2O + ITP -> IMP + Diphosphate + H+  (cytosol)
   Genes: CLOINNGCF_022693575_08755

35. Purine-nucleoside phosphorylase (Guanosine) (PUNP3_1)
   Guanosine + Phosphate -> Guanine + Alpha-D-Ribose 1-phosphate  (cytosol)
   Genes: CLOINNGCF_022693575_04085

36. Pyrimidine-nucleoside phosphorylase (uracil) (PYNP2r_1)
   Phosphate + Uridine -> Alpha-D-Ribose 1-phosphate + Uracil  (cytosol)
   Genes: CLOINNGCF_022693575_18710

37. UTP cytidine 5'-phosphotransferase (UCPP)
   Cytidine + UTP -> CMP + UDP + H+  (cytosol)
   Genes: CLOINNGCF_022693575_00680

38. DCTP uridine 5'-phosphotransferase (UDCTPP)
   DCTP + Uridine -> DCDP + UMP + H+  (cytosol)
   Genes: CLOINNGCF_022693575_00680

39. UTP uridine 5'-phosphotransferase (UDUPP)
   Uridine + UTP -> UDP + UMP + H+  (cytosol)
   Genes: CLOINNGCF_022693575_00680

40. Uridine kinase (ATP:Uridine) (URIK1_1)
   ATP + Uridine -> ADP + UMP + H+  (cytosol)
   Genes: CLOINNGCF_022693575_00680

41. Uridine kinase (GTP:Uridine) (URIK2_1)
   GTP + Uridine -> GDP + UMP + H+  (cytosol)
   Genes: CLOINNGCF_022693575_00680

42. Uridine kinase (ITP:Uridine) (URIK3_1)
   ITP + Uridine -> IDP + UMP + H+  (cytosol)
   Genes: CLOINNGCF_022693575_00680

43. ITP cytidine 5'-phosphotransferase (UUPP)
   Cytidine + ITP -> CMP + IDP + H+  (cytosol)
   Genes: CLOINNGCF_022693575_18275

Genes: CLOINNGCF_022693575_16900, CLOINNGCF_022693575_02545, CLOINNGCF_022693575_00680, CLOINNGCF_022693575_03585, CLOINNGCF_022693575_18365, CLOINNGCF_022693575_01630, CLOINNGCF_022693575_01635, CLOINNGCF_022693575_16605, CLOINNGCF_022693575_04085, CLOINNGCF_022693575_18710, CLOINNGCF_022693575_02300, CLOINNGCF_022693575_02330, CLOINNGCF_022693575_08755, CLOINNGCF_022693575_18275